# Cardiolipin Biosynthesis CL(a-13:0/i-13:0/15:0/a-25:0) (SMP0433343)

Organism: Mus musculus
Category: Metabolite Pathway / Metabolic

## Summary
Cardiolipin (CL) is an important component of the inner mitochondrial membrane where it constitutes about 20% of the total lipid composition. It is essential for the optimal function of numerous enzymes that are involved in mitochondrial energy metabolism (Wikipedia). Cardiolipin biosynthesis occurs mainly in the mitochondria, but there also exists an alternative synthesis route for CDP-diacylglycerol that takes place in the endoplasmic reticulum. This second route may supplement this pathway. All membrane-localized enzymes are coloured dark green in the image. First, dihydroxyacetone phosphate (or glycerone phosphate) from glycolysis is used by the cytosolic enzyme glycerol-3-phosphate dehydrogenase [NAD(+)] to synthesize sn-glycerol 3-phosphate. Second, the mitochondrial outer membrane enzyme glycerol-3-phosphate acyltransferase esterifies an acyl-group to the sn-1 position of sn-glycerol 3-phosphate to form 1-acyl-sn-glycerol 3-phosphate (lysophosphatidic acid or LPA). Third, the enzyme 1-acyl-sn-glycerol-3-phosphate acyltransferase converts LPA into phosphatidic acid (PA or 1,2-diacyl-sn-glycerol 3-phosphate) by esterifying an acyl-group to the sn-2 position of the glycerol backbone. PA is then transferred to the inner mitochondrial membrane to continue cardiolipin synthesis. Fourth, magnesium-dependent phosphatidate cytidylyltransferase catalyzes the conversion of PA into CDP-diacylglycerol. Fifth, CDP-diacylglycerol--glycerol-3-phosphate 3-phosphatidyltransferase synthesizes phosphatidylglycerophosphate (PGP). Sixth, phosphatidylglycerophosphatase and protein-tyrosine phosphatase dephosphorylates PGP to form phosphatidylglycerol (PG). Last, cardiolipin synthase catalyzes the synthesis of cardiolipin by transferring a phosphatidyl group from a second CDP-diacylglycerol to PG. It requires a divalent metal cation cofactor.

## Reactions among these elements
1. Dihydroxyacetone phosphate + NADH => Glycerol 3-phosphate + NAD; enzyme: Glycerol-3-phosphate dehydrogenase [NAD(+)], cytoplasmic (Gpd1)
2. Anteisotridecanoyl-CoA + Glycerol 3-phosphate => Coenzyme A + LysoPA(a-13:0/0:0); enzyme: Glycerol-3-phosphate acyltransferase
3. LysoPA(a-13:0/0:0) + Isotridecanoyl-CoA => PA(a-13:0/i-13:0) + Coenzyme A; enzyme: 1-Acyl-sn-glycerol-3-phosphate acyltransferase epsilon
4. Cytidine triphosphate + PA(a-13:0/i-13:0) => Pyrophosphate + CDP-DG(a-13:0/i-13:0); enzyme: Phosphatidate cytidylyltransferase 2
5. CDP-DG(a-13:0/i-13:0) + Glycerol 3-phosphate => PGP(a-13:0/i-13:0) + Cytidine monophosphate; enzyme: CDP-diacylglycerol--glycerol-3-phosphate 3-phosphatidyltransferase, mitochondrial

## Proteins
Glycerol-3-phosphate dehydrogenase [NAD(+)], cytoplasmic (Gpd1, P13707); Glycerol-3-phosphate dehydrogenase [NAD(+)], cytoplasmic (Gpd1, Q5DTS5); 1-Acyl-sn-glycerol-3-phosphate acyltransferase epsilon (Agpat5, Q9D1E8); 1-acyl-sn-glycerol-3-phosphate acyltransferase epsilon (Agpat5, Q8CGN6); Phosphatidate cytidylyltransferase 2 (Cds2, Q99L43); Phosphatidate cytidylyltransferase 2 (Cds2, Q6NSU1); CDP-diacylglycerol--glycerol-3-phosphate 3-phosphatidyltransferase, mitochondrial (Pgs1, Q8BHF7); CDP-diacylglycerol--glycerol-3-phosphate 3-phosphatidyltransferase, mitochondrial (Pgs1, Q8R4R7); Phosphatidylglycerophosphatase and protein-tyrosine phosphatase 1 (Ptpmt1, Q66GT5); Phosphatidylglycerophosphatase and protein-tyrosine phosphatase 1 (Ptpmt1, Q9D622); Glycerol-3-phosphate acyltransferase; Cardiolipin synthase

## Genes in the diagram
Gpam, Crls1

## Metabolites
Anteisotridecanoyl-CoA; CDP-DG(a-13:0/i-13:0); Coenzyme A; Cytidine monophosphate; Cytidine triphosphate; Dihydroxyacetone phosphate; Glycerol 3-phosphate; Hydrogen Ion; Isotridecanoyl-CoA; LysoPA(a-13:0/0:0); NAD; NADH; PA(a-13:0/i-13:0); PG(16:0/16:0); PGP(a-13:0/i-13:0); Phosphate; Pyrophosphate; Water

## References
PMID 3027100, PMID 3755721, PMID 3015943, PMID 1721057, PMID 16682971, PMID 16141072